# Cardiolipin Biosynthesis CL(20:2(11Z,14Z)/18:2(9Z,12Z)/20:4(5Z,8Z,11Z,14Z)/22:6(4Z,7Z,10Z,13Z,16Z,19Z)) (SMP0242614)

Organism: Homo sapiens
Category: Metabolite Pathway / Metabolic

## Reactions among these elements
1. Dihydroxyacetone phosphate + NADH => Glycerol 3-phosphate + NAD; catalyst: Glycerol-3-phosphate dehydrogenase [NAD(+)], cytoplasmic (GPD1)
2. Eicosadienoyl-CoA + Glycerol 3-phosphate => Coenzyme A + LysoPA(20:2(11Z,14Z)/0:0); catalyst: Glycerol-3-phosphate acyltransferase (GPAM)
3. LysoPA(20:2(11Z,14Z)/0:0) + Linoleoyl-CoA => PA(20:2(11Z,14Z)/18:2(9Z,12Z)) + Coenzyme A; catalyst: 1-Acyl-sn-glycerol-3-phosphate acyltransferase epsilon (AGPAT5)
4. Cytidine triphosphate + PA(20:2(11Z,14Z)/18:2(9Z,12Z)) => Pyrophosphate + CDP-DG(20:2(11Z,14Z)/18:2(9Z,12Z)); catalyst: Phosphatidate cytidylyltransferase 2 (CDS2)
5. CDP-DG(20:2(11Z,14Z)/18:2(9Z,12Z)) + Glycerol 3-phosphate => PGP(20:2(11Z,14Z)/18:2(9Z,12Z)) + Cytidine monophosphate; catalyst: CDP-diacylglycerol--glycerol-3-phosphate 3-phosphatidyltransferase, mitochondrial (PGS1)

## Proteins
Glycerol-3-phosphate dehydrogenase [NAD(+)], cytoplasmic (GPD1, P21695); 1-Acyl-sn-glycerol-3-phosphate acyltransferase epsilon (AGPAT5, Q9NUQ2); Phosphatidate cytidylyltransferase 2 (CDS2, O95674); CDP-diacylglycerol--glycerol-3-phosphate 3-phosphatidyltransferase, mitochondrial (PGS1, Q32NB8); Phosphatidylglycerophosphatase and protein-tyrosine phosphatase 1 (PTPMT1, Q8WUK0); Cardiolipin synthase (CRLS1, Q9UJA2); Glycerol-3-phosphate acyltransferase

## Genes in the diagram
GPAM

## Metabolites
CDP-DG(20:2(11Z,14Z)/18:2(9Z,12Z)); CDP-DG(20:4(5Z,8Z,11Z,14Z)/22:6(4Z,7Z,10Z,13Z,16Z,19Z)); Coenzyme A; Cytidine monophosphate; Cytidine triphosphate; Dihydroxyacetone phosphate; Eicosadienoyl-CoA; Glycerol 3-phosphate; Hydrogen Ion; Linoleoyl-CoA; LysoPA(20:2(11Z,14Z)/0:0); NAD; NADH; PA(20:2(11Z,14Z)/18:2(9Z,12Z)); PG(16:0/16:0); PGP(20:2(11Z,14Z)/18:2(9Z,12Z)); Phosphate; Pyrophosphate; Water

## Summary
Cardiolipin (CL) is an important component of the inner mitochondrial membrane where it constitutes about 20% of the total lipid composition. It is essential for the optimal function of numerous enzymes that are involved in mitochondrial energy metabolism (Wikipedia). Cardiolipin biosynthesis occurs mainly in the mitochondria, but there also exists an alternative synthesis route for CDP-diacylglycerol that takes place in the endoplasmic reticulum. This second route may supplement this pathway. All membrane-localized enzymes are coloured dark green in the image. First, dihydroxyacetone phosphate (or glycerone phosphate) from glycolysis is used by the cytosolic enzyme glycerol-3-phosphate dehydrogenase [NAD(+)] to synthesize sn-glycerol 3-phosphate. Second, the mitochondrial outer membrane enzyme glycerol-3-phosphate acyltransferase esterifies an acyl-group to the sn-1 position of sn-glycerol 3-phosphate to form 1-acyl-sn-glycerol 3-phosphate (lysophosphatidic acid or LPA). Third, the enzyme 1-acyl-sn-glycerol-3-phosphate acyltransferase converts LPA into phosphatidic acid (PA or 1,2-diacyl-sn-glycerol 3-phosphate) by esterifying an acyl-group to the sn-2 position of the glycerol backbone. PA is then transferred to the inner mitochondrial membrane to continue cardiolipin synthesis. Fourth, magnesium-dependent phosphatidate cytidylyltransferase catalyzes the conversion of PA into CDP-diacylglycerol. Fifth, CDP-diacylglycerol--glycerol-3-phosphate 3-phosphatidyltransferase synthesizes phosphatidylglycerophosphate (PGP). Sixth, phosphatidylglycerophosphatase and protein-tyrosine phosphatase dephosphorylates PGP to form phosphatidylglycerol (PG). Last, cardiolipin synthase catalyzes the synthesis of cardiolipin by transferring a phosphatidyl group from a second CDP-diacylglycerol to PG. It requires a divalent metal cation cofactor.

## References
PMID 16678169, PMID 21173190, PMID 22409430, PMID 16460752, PMID 24549054, PMID 7772607, PMID 14702039, PMID 17974005